One subsystem of Result_Arabidopsis_CoreModel (ankueken/SCC), a genome-scale metabolic model of Arabidopsis thaliana: 8 reactions and 28 genes.

- Glyceraldehyde 3-phosphate + H2O, water + NADP+ -> H+, proton + 3-Phosphoglycerate + NADPH in the cytosol. GAP dehydrogenase (EC 1.2.1.9), encoded by ALDH11A3 [AT2G24270].
- ADP + H+, proton + Phosphoenolpyruvate -> ATP + Pyruvate in the cytosol. Pyr kinase (EC 2.7.1.40), encoded by 4*(AT3G04050 or AT5G08570 or AT3G25960 or AT2G36580 or AT3G55650 or AT3G55810 or AT5G63680 or AT3G52990).
- ATP + Fructose 6-phosphate -> ADP + H+, proton + Fructose 1,6-bisphosphate in the cytosol. 6-Phosphofructokinase (EC 2.7.1.11), encoded by PFK1 [AT4G29220] or PFK2 [AT5G47810] or PFK3 [AT4G26270] or PFK6 [AT4G32840] or PFK7 [AT5G56630].
- ATP + Fructose 6-phosphate -> H+, proton + ADP + Fructose 1,6-bisphosphate in the chloroplast. 6-Phosphofructokinase (EC 2.7.1.11), encoded by PFK4 [AT5G61580] or PFK5 [AT2G22480].
- Orthophosphate + Glyceraldehyde 3-phosphate + NAD+ <-> H+, proton + 3-Phospho-D-glyceroyl phosphate + NADH in the chloroplast. GAP dehydrogenase (EC 1.2.1.12), encoded by 4*(GAPCP-1 [AT1G79530] or GAPCP-2 [AT1G16300]).
- H+, proton + ADP + Phosphoenolpyruvate -> ATP + Pyruvate in the chloroplast. Pyr kinase (EC 2.7.1.40), encoded by 4*(PKP-ALPHA [AT3G22960]) and 4*(PKP-BETA1 [AT5G52920] or PKp3 [AT1G32440]).
- 3-Phosphoglycerate <-> 2-Phosphoglycerate in the chloroplast. PGA mutase (EC 5.4.2.1), encoded by AT1G22170 or PGM [AT1G78050] or iPGAM1 [AT1G09780].
- 2-Phosphoglycerate <-> H2O, water + Phosphoenolpyruvate in the chloroplast. Enolase (EC 4.2.1.11), encoded by 2*(ENO1 [AT1G74030] or LOS2 [AT2G36530]).

Genes: ALDH11A3, PFK1, PFK2, PFK3, PFK6, PFK7, PFK4, PFK5, 4*, GAPCP-1, GAPCP-2, AT1G22170, PGM, iPGAM1, 2*, ENO1, LOS2, AT3G04050, AT5G08570, AT3G25960, AT2G36580, AT3G55650, AT3G55810, AT5G63680, AT3G52990, PKP-ALPHA, PKP-BETA1, PKp3

Subsystem: glycolysis